One subsystem of iJN1463_naringenin_mod (SBGlab/introduccion_a_FLYCOP), a genome-scale metabolic model of Pseudomonas putida KT2440: 15 reactions and 20 genes.
The model file names no subsystems; reactions are grouped by the subsystem or pathway that their identifiers have in BiGG, VMH, KEGG or MetaCyc, so a group may be only a fragment of its pathway.

1. Indole-3-glycerol-phosphate synthase, EC 4.1.1.48
   1-(2-Carboxyphenylamino)-1-deoxy-D-ribulose 5-phosphate + H+ => C'-(3-Indolyl)-glycerol 3-phosphate + CO2 + H2O  (cytosol)
   Genes: PP_0422

2. Tryptophan synthase (indoleglycerol phosphate), EC 4.1.2.8, 4.2.1.20
   C'-(3-Indolyl)-glycerol 3-phosphate => Glyceraldehyde 3-phosphate + Indole  (cytosol)
   Genes: PP_0082 and PP_0083

3. Tryptophan synthase (indole), EC 4.2.1.122, 4.2.1.20
   Indole + L-Serine => H2O + L-Tryptophan  (cytosol)
   Genes: PP_0082 and PP_0083

4. Phenylalanine transaminase, EC 2.6.1.1, 2.6.1.5, 2.6.1.57
   2-Oxoglutarate + L-Phenylalanine <=> L-Glutamate + Phenylpyruvate  (cytosol)
   Genes: PP_1972 or PP_3590

5. Tyrosine transaminase, EC 2.6.1.1, 2.6.1.5, 2.6.1.57
   2-Oxoglutarate + L-Tyrosine <=> 3-(4-Hydroxyphenyl)pyruvate + L-Glutamate  (cytosol)
   Genes: PP_1972 or PP_3590

6. Shikimate dehydrogenase, EC 1.1.1.25, 1.1.1.282
   3-Dehydroshikimate + H+ + NADPH <=> NADP+ + Shikimate  (cytosol)
   Genes: PP_3002 or PP_0074 or PP_2406 or PP_3768

7. Shikimate kinase, EC 2.7.1.71
   ATP + Shikimate => ADP + H+ + Shikimate 5-phosphate  (cytosol)
   Genes: PP_5079

8. Chorismate synthase, EC 4.2.3.5
   5-O-(1-Carboxyvinyl)-3-phosphoshikimate => Chorismate + Phosphate  (cytosol)
   Genes: PP_1830

9. Anthranilate synthase, EC 4.1.3.27
   Chorismate + L-Glutamine => Anthranilate + L-Glutamate + H+ + Pyruvate  (cytosol)
   Genes: PP_0417 and PP_0420

10. Anthranilate phosphoribosyltransferase, EC 2.4.2.18
   Anthranilate + 5-Phospho-alpha-D-ribose 1-diphosphate => Diphosphate + N-(5-Phospho-D-ribosyl)anthranilate  (cytosol)
   Genes: PP_0421

11. Chorismate mutase, EC 5.4.99.5
   Chorismate => Prephenate  (cytosol)
   Genes: PP_1769

12. Prephenate dehydrogenase, EC 1.3.1.12
   NAD+ + Prephenate => 3-(4-Hydroxyphenyl)pyruvate + CO2 + NADH  (cytosol)
   Genes: PP_1770

13. Prephenate dehydratase, EC 4.2.1.51, 4.2.1.91
   H+ + Prephenate => CO2 + H2O + Phenylpyruvate  (cytosol)
   Genes: PP_1769

14. 3-deoxy-D-arabino-heptulosonate 7-phosphate synthetase, EC 2.5.1.54
   D-Erythrose 4-phosphate + H2O + Phosphoenolpyruvate => 2-Dehydro-3-deoxy-D-arabino-heptonate 7-phosphate + Phosphate  (cytosol)
   Genes: PP_3080 or PP_2324 or PP_1866

15. 3-dehydroquinate synthase, EC 4.2.3.4
   2-Dehydro-3-deoxy-D-arabino-heptonate 7-phosphate => 3-Dehydroquinate + Phosphate  (cytosol)
   Genes: PP_5078

Genes: PP_0421, PP_0417, PP_0420, PP_5078, PP_0422, PP_1972, PP_3590, PP_1770, PP_1769, PP_3002, PP_0074, PP_2406, PP_3768, PP_5079, PP_0082, PP_0083, PP_1830, PP_3080, PP_2324, PP_1866

Subsystem: Tyrosine, Tryptophan, and Phenylalanine Metabolism